Cardiolipin Biosynthesis CL(14:0/16:0/16:0/24:0) (PW201389)

Organism: Homo sapiens
Category: Metabolic

Summary:
Cardiolipin (CL) is an important component of the inner mitochondrial membrane where it constitutes about 20% of the total lipid composition. It is essential for the optimal function of numerous enzymes that are involved in mitochondrial energy metabolism (Wikipedia). Cardiolipin biosynthesis occurs mainly in the mitochondria, but there also exists an alternative synthesis route for CDP-diacylglycerol that takes place in the endoplasmic reticulum. This second route may supplement this pathway. All membrane-localized enzymes are coloured dark green in the image. First, dihydroxyacetone phosphate (or glycerone phosphate) from glycolysis is used by the cytosolic enzyme glycerol-3-phosphate dehydrogenase [NAD(+)] to synthesize sn-glycerol 3-phosphate. Second, the mitochondrial outer membrane enzyme glycerol-3-phosphate acyltransferase esterifies an acyl-group to the sn-1 position of sn-glycerol 3-phosphate to form 1-acyl-sn-glycerol 3-phosphate (lysophosphatidic acid or LPA). Third, the enzyme 1-acyl-sn-glycerol-3-phosphate acyltransferase converts LPA into phosphatidic acid (PA or 1,2-diacyl-sn-glycerol 3-phosphate) by esterifying an acyl-group to the sn-2 position of the glycerol backbone. PA is then transferred to the inner mitochondrial membrane to continue cardiolipin synthesis. Fourth, magnesium-dependent phosphatidate cytidylyltransferase catalyzes the conversion of PA into CDP-diacylglycerol. Fifth, CDP-diacylglycerol--glycerol-3-phosphate 3-phosphatidyltransferase synthesizes phosphatidylglycerophosphate (PGP). Sixth, phosphatidylglycerophosphatase and protein-tyrosine phosphatase dephosphorylates PGP to form phosphatidylglycerol (PG). Last, cardiolipin synthase catalyzes the synthesis of cardiolipin by transferring a phosphatidyl group from a second CDP-diacylglycerol to PG. It requires a divalent metal cation cofactor.

Reactions among these elements:
1. Dihydroxyacetone phosphate + NADH => Glycerol 3-phosphate + NAD; enzyme: Glycerol-3-phosphate dehydrogenase [NAD(+)], cytoplasmic (GPD1)
2. CDP-DG(14:0/16:0) + Glycerol 3-phosphate => PGP(14:0/16:0) + Cytidine monophosphate; enzyme: CDP-diacylglycerol--glycerol-3-phosphate 3-phosphatidyltransferase, mitochondrial
3. Tetradecanoyl-CoA  + Glycerol 3-phosphate => Coenzyme A + LysoPA(14:0/0:0); enzyme: Glycerol-3-phosphate acyltransferase (GPAM), glycerol-3-phosphate acyltransferase

Proteins:
Glycerol-3-phosphate dehydrogenase [NAD(+)], cytoplasmic (GPD1, P21695); 1-Acyl-sn-glycerol-3-phosphate acyltransferase epsilon (AGPAT5, Q9NUQ2); Phosphatidate cytidylyltransferase 2 (CDS2, O95674); CDP-diacylglycerol--glycerol-3-phosphate 3-phosphatidyltransferase, mitochondrial (PGS1, Q32NB8); Phosphatidylglycerophosphatase and protein-tyrosine phosphatase 1 (PTPMT1, Q8WUK0); Cardiolipin synthase (CRLS1, Q9UJA2); Glycerol-3-phosphate acyltransferase

Genes in the diagram:
GPAM

Metabolites:
CDP-DG(14:0/16:0); CDP-DG(16:0/24:0); CL(14:0/16:0/16:0/24:0); Coenzyme A; Cytidine monophosphate; Cytidine triphosphate; Dihydroxyacetone phosphate; Glycerol 3-phosphate; Hydrogen Ion; LysoPA(14:0/0:0); NAD; NADH; PA(14:0/16:0); PG(16:0/16:0); PGP(14:0/16:0); Phosphate; Pyrophosphate; Tetradecanoyl-CoA ; Water

References:
PMID 16678169, PMID 21173190, PMID 22409430, PMID 18238778, PMID 16460752